sterculate biosynthesis in an organism or community that the file does not name
Subsystem of filtered-Reactions.tbl (DriesClose/Validation-PaRMMoSaHN), a genome-scale metabolic model of an organism or community that the file does not name. It holds 5 reactions and 1 gene.

- S-Adenosyl-L-methionine + Phospholipid olefinic fatty acid -> H+ + S-Adenosyl-homocysteine + Phospholipid cyclopropane fatty acid in the cytosol. S-Adenosyl-L-methionine:unsaturated-phospholipid methyltransferase (cyclizing) (EC 2.1.1.79), encoded by OCPOBL_00305. KEGG R03411; MetaNetX MNXR108154.
- 2 S-Adenosyl-L-methionine + phosphatidylethanolamine dihexadec-9enoyl -> 3 H+ + 2 S-Adenosyl-homocysteine + cyclopropane phosphatidylethanolamine dihexadec-9,10-cyclo-anoyl in the cytosol. cyclopropane fatty acid synthase (Phosphatidylethanolamine, n-C16:0) (EC 2.1.1.79), encoded by OCPOBL_00305.
- 2 S-Adenosyl-L-methionine + Phosphatidylglycerol dihexadec-9-enoyl -> 2 H+ + 2 S-Adenosyl-homocysteine + cyclopropane phosphatidylglycerol dihexadec-9,10-cyclo-anoyl in the cytosol. cyclopropane fatty acid synthase (Phosphatidylglycerol, n-C16:0) (EC 2.1.1.79), encoded by OCPOBL_00305.
- 2 S-Adenosyl-L-methionine + phosphatidylethanolamine dioctadec-11-enoyl -> 3 H+ + 2 S-Adenosyl-homocysteine + cyclopropane phosphatidylethanolamine dioctadec-11,12-cyclo-anoyl in the cytosol. cyclopropane fatty acid synthase (Phosphatidylethanolamine, n-C18:0) (EC 2.1.1.79), encoded by OCPOBL_00305.
- 2 S-Adenosyl-L-methionine + Phosphatidylglycerol dioctadec-11-enoyl -> 2 H+ + 2 S-Adenosyl-homocysteine + cyclopropane phosphatidylglycerol dioctadec-11,12-cyclo-anoyl in the cytosol. cyclopropane fatty acid synthase (Phosphatidylglycerol, n-C18:0) (EC 2.1.1.79), encoded by OCPOBL_00305.